Arginine biosynthesis in Saccharomyces cerevisiae S288C
Subsystem of Model Exported from COBRA Toolbox (hongzhonglu/yeast_GEM_multi_omics_analysis), a genome-scale metabolic model of Saccharomyces cerevisiae S288C. It holds 8 reactions and 7 genes.

1. N-acteylglutamate synthase (r_0761)
   acetyl-CoA + L-glutamate <=> coenzyme A + H+ + N-acetyl-L-glutamate  (cytoplasm)
   Genes: ARG2 [YJL071W] or ARG7 [YMR062C]

2. acetylglutamate kinase (r_0115)
   ATP + N-acetyl-L-glutamate => ADP + N-acetyl-L-gamma-glutamyl phosphate  (cytoplasm)
   Genes: ARG56 [YER069W]

3. N-acetyl-g-glutamyl-phosphate reductase (r_0759)
   H+ + N-acetyl-L-gamma-glutamyl phosphate + NADPH => 2-acetamido-5-oxopentanoate + NADP(+) + phosphate  (cytoplasm)
   Genes: ARG56 [YER069W]

4. acteylornithine transaminase (r_0118)
   2-acetamido-5-oxopentanoate + L-glutamate => 2-oxoglutarate + N(2)-acetyl-L-ornithine  (cytoplasm)
   Genes: ARG8 [YOL140W]

5. ornithine transacetylase (r_0818)
   L-glutamate + N(2)-acetyl-L-ornithine => N-acetyl-L-glutamate + ornithine  (cytoplasm)
   Genes: ARG7 [YMR062C]

6. ornithine carbamoyltransferase (r_0816)
   carbamoyl phosphate + ornithine => H+ + L-citrulline + phosphate  (cytoplasm)
   Genes: ARG3 [YJL088W]

7. argininosuccinate synthase (r_0208)
   ATP + L-aspartate + L-citrulline <=> (N(omega)-L-arginino)succinic acid + AMP + diphosphate + H+  (cytoplasm)
   Genes: ARG1 [YOL058W]
   Note: MetaNetX ID curated (PR #220)

8. argininosuccinate lyase (r_0207)
   (N(omega)-L-arginino)succinic acid <=> fumarate + L-arginine  (cytoplasm)
   Genes: ARG4 [YHR018C]
   Note: MetaNetX ID curated (PR #220)

Genes: ARG56, ARG8, ARG4, ARG1, ARG2, ARG7, ARG3